Glyoxylate and dicarboxylate metabolism in Slackia equolifaciens
Subsystem of 498718.3 (emmamglass/ProbioticsAndWomensHealth), a genome-scale metabolic model of Slackia equolifaciens. It holds 7 reactions and 13 genes.
The model file names no subsystems; reactions are grouped by the subsystem or pathway that their identifiers have in BiGG, VMH, KEGG or MetaCyc, so a group may be only a fragment of its pathway.
Identifiers like sfc:Spiaf_2262 are KEGG genes, often of other species, which seem to stand in for this genome's matching genes.

1. Phosphoglycolate Phosphatase, Glyoxysomal, EC 3.1.3.18
   2-Phosphoglycolate + H2O → Phosphate + Glycolate  (cytosol)
   Genes: sfc:Spiaf_2262 or ccu:Ccur_14060

2. Glycolate dehydrogenase (NAD), EC 1.1.1.26, 1.1.1.29, 1.1.99.14
   NAD + Glycolate ⇌ Glyoxalate + NADH + H+  (cytosol)
   Genes: ele:Elen_2705

3. (S)-2-Hydroxy-Acid Oxidase, EC 1.1.3.15
   O2 + Glycolate → H2O2 + Glyoxalate  (cytosol)
   Genes: ddt:AAY81_08990

4. Formyltetrahydrofolate Hydrolase, EC 3.5.1.10
   10-Formyltetrahydrofolate + H2O ⇌ Tetrahydrofolate + Formate + H+  (cytosol)
   Genes: phm:PSMK_05420

5. Nad+ Oxidoreductase, EC 1.17.1.9, 1.2.1.2
   Formate + NAD → NADH + CO2  (cytosol)
   Genes: gtl:EP073_03915 or pfu:PF1521 or mhi:Mhar_1939 or pmo:Pmob_0386 or ecog:FIV45_14100 or ade:Adeh_2087

6. Hydroxypyruvate Aldose-Ketose-Isomerase, EC 5.3.1.22
   Hydroxypyruvate ⇌ Tartronate semialdehyde  (cytosol)
   Genes: obj:EIO64_11195

7. (2S)-ethylmalonyl-CoA epimerase, EC 5.1.99.1
   Ethylmalonyl-CoA ⇌ (2R)-ethylmalonyl-CoA  (cytosol)
   Genes: eyy:EGYY_15790